One subsystem of Path2Models BMID000000140837, a genome-scale metabolic model of Brucella abortus (strain S19): 44 reactions and 23 genes.
The model assigns no subsystems; reactions are grouped by the KEGG pathway of their KEGG reaction, so a group may be only a fragment of its pathway. Arrows are two-way because the pipeline did not curate directions.

- H(+) + NADH(2-) + (2E)-Octadecenoyl-[acp] <-> Octadecanoyl-[acyl-carrier protein] + NAD(+) in the intracellular. R07765 (EC 1.3.1.93), encoded by BAbS19_I04130 or BAbS19_I20330. KEGG R07765.
- H(+) + NADH(2-) + trans-Hexadec-2-enoyl-[acp] <-> NAD(+) + palmitoyl-[acyl-carrier protein] in the intracellular. Hexadecanoyl-[acyl-carrier protein]:malonyl-CoA C-acyltransferase(decarboxylating, oxoacyl- and enoyl-reducing) (EC 1.3.1.9, 2.3.1.86), encoded by BAbS19_I04130 or BAbS19_I20330. KEGG R04969.
- CO(2) + 3-Oxostearoyl-[acp] + holo-[acyl-carrier protein] <-> carboxyacetyl-[acyl-carrier protein] + palmitoyl-[acyl-carrier protein] in the intracellular. R07762 (EC 2.3.1.179, 2.3.1.199, 2.3.1.41), encoded by BAbS19_I04490 or BAbS19_I08130 or BAbS19_I08140 or BAbS19_I20340. KEGG R07762.
- H(+) + trans-Hexadec-2-enoyl-[acp] + NADPH <-> NADP(+) + palmitoyl-[acyl-carrier protein] in the intracellular. Hexadecanoyl-[acyl-carrier protein:malonyl-CoA C-acyltransferase(decarboxylating, oxoacyl- and enoyl-reducing and thioester-hydrolysing) (EC 1.3.1.10, 2.3.1.85), encoded by BAbS19_I04130 or BAbS19_I20330. KEGG R04970.
- H(+) + 3-Oxostearoyl-[acp] + NADPH <-> 3-Hydroxyoctadecanoyl-[acp] + NADP(+) in the intracellular. R07763 (EC 1.1.1.100), encoded by BAbS19_I04470 or BAbS19_I19100 or BAbS19_II00280 or BAbS19_II04360 or BAbS19_II07650 or BAbS19_II09040. KEGG R07763.
- H2O + (2E)-Octadecenoyl-[acp] <-> 3-Hydroxyoctadecanoyl-[acp] in the intracellular. R07764 (EC 4.2.1.134), encoded by BAbS19_I10920. KEGG R07764.
- H(+) + 3-oxopalmitoyl-[acyl-carrier protein] + NADPH <-> (3R)-3-Hydroxypalmitoyl-[acyl-carrier protein] + NADP(+) in the intracellular. (3R)-3-Hydroxypalmitoyl-[acyl-carrier-protein]:NADP+ oxidoreductase (EC 1.1.1.100, 2.3.1.85, 2.3.1.86), encoded by BAbS19_I04470 or BAbS19_I19100 or BAbS19_II00280 or BAbS19_II04360 or BAbS19_II07650 or BAbS19_II09040. KEGG R04543.
- H2O + trans-Hexadec-2-enoyl-[acp] <-> (3R)-3-Hydroxypalmitoyl-[acyl-carrier protein] in the intracellular. (3R)-3-Hydroxypalmitoyl-[acyl-carrier-protein] hydro-lyase (EC 2.3.1.85, 2.3.1.86, 4.2.1.59, 4.2.1.61), encoded by BAbS19_I10920 or BAbS19_I20350. KEGG R04544.
- H(+) + 3-Oxotetradecanoyl-[acp] + NADPH <-> (3R)-3-Hydroxytetradecanoyl-[acyl-carrier protein] + NADP(+) in the intracellular. (3R)-3-Hydroxytetradecanoyl-[acyl-carrier-protein]:NADP+ oxidoreductase (EC 1.1.1.100, 2.3.1.85, 2.3.1.86), encoded by BAbS19_I04470 or BAbS19_I19100 or BAbS19_II00280 or BAbS19_II04360 or BAbS19_II07650 or BAbS19_II09040. KEGG R04566.
- H2O + trans-Tetradec-2-enoyl-[acp] <-> (3R)-3-Hydroxytetradecanoyl-[acyl-carrier protein] in the intracellular. (3R)-3-Hydroxypalmitoyl-[acyl-carrier-protein] hydro-lyase (EC 2.3.1.85, 2.3.1.86, 4.2.1.59, 4.2.1.61), encoded by BAbS19_I10920 or BAbS19_I20350. KEGG R04568.
- H(+) + 3-Oxododecanoyl-[acp] + NADPH <-> (R)-3-Hydroxydodecanoyl-[acp] + NADP(+) in the intracellular. (3R)-3-Hydroxydodecanoyl-[acyl-carrier-protein]:NADP+ oxidoreductase (EC 1.1.1.100, 2.3.1.85, 2.3.1.86), encoded by BAbS19_I04470 or BAbS19_I19100 or BAbS19_II00280 or BAbS19_II04360 or BAbS19_II07650 or BAbS19_II09040. KEGG R04964.
- H2O + trans-Dodec-2-enoyl-[acp] <-> (R)-3-Hydroxydodecanoyl-[acp] in the intracellular. (3R)-3-Hydroxybutanoyl-[acyl-carrier-protein] hydro-lyase (EC 2.3.1.85, 2.3.1.86, 4.2.1.58, 4.2.1.59, 4.2.1.60, 4.2.1.61), encoded by BAbS19_I10920 or BAbS19_I20350. KEGG R04965.
- H(+) + 3-Oxodecanoyl-[acp] + NADPH <-> (3R)-3-Hydroxydecanoyl-[acyl-carrier protein] + NADP(+) in the intracellular. (3R)-3-Hydroxydecanoyl-[acyl-carrier-protein]:NADP+ oxidoreductase (EC 1.1.1.100, 2.3.1.85, 2.3.1.86), encoded by BAbS19_I04470 or BAbS19_I19100 or BAbS19_II00280 or BAbS19_II04360 or BAbS19_II07650 or BAbS19_II09040. KEGG R04534.
- H2O + trans-Dec-2-enoyl-[acp] <-> (3R)-3-Hydroxydecanoyl-[acyl-carrier protein] in the intracellular. (3R)-3-Hydroxybutanoyl-[acyl-carrier-protein] hydro-lyase (EC 2.3.1.85, 2.3.1.86, 4.2.1.58, 4.2.1.59, 4.2.1.60, 4.2.1.61), encoded by BAbS19_I10920 or BAbS19_I20350. KEGG R04535.
- H(+) + 3-Oxooctanoyl-[acp] + NADPH <-> (3R)-3-Hydroxyoctanoyl-[acyl-carrier protein] + NADP(+) in the intracellular. (3R)-3-Hydroxyoctanoyl-[acyl-carrier-protein]:NADP+ oxidoreductase (EC 1.1.1.100, 2.3.1.85, 2.3.1.86), encoded by BAbS19_I04470 or BAbS19_I19100 or BAbS19_II00280 or BAbS19_II04360 or BAbS19_II07650 or BAbS19_II09040. KEGG R04536.
- H2O + trans-Oct-2-enoyl-[acp] <-> (3R)-3-Hydroxyoctanoyl-[acyl-carrier protein] in the intracellular. (3R)-3-Hydroxybutanoyl-[acyl-carrier-protein] hydro-lyase (EC 2.3.1.85, 2.3.1.86, 4.2.1.58, 4.2.1.59, 4.2.1.61), encoded by BAbS19_I10920 or BAbS19_I20350. KEGG R04537.
- H(+) + 3-Oxohexanoyl-[acp] + NADPH <-> (R)-3-Hydroxyhexanoyl-[acp] + NADP(+) in the intracellular. (3R)-3-Hydroxyhexanoyl-[acyl-carrier-protein]:NADP+ oxidoreductase (EC 1.1.1.100, 2.3.1.85, 2.3.1.86), encoded by BAbS19_I04470 or BAbS19_I19100 or BAbS19_II00280 or BAbS19_II04360 or BAbS19_II07650 or BAbS19_II09040. KEGG R04953.
- H2O + trans-Hex-2-enoyl-[acp] <-> (R)-3-Hydroxyhexanoyl-[acp] in the intracellular. (3R)-3-Hydroxybutanoyl-[acyl-carrier-protein] hydro-lyase (EC 2.3.1.85, 2.3.1.86, 4.2.1.58, 4.2.1.59), encoded by BAbS19_I10920 or BAbS19_I20350. KEGG R04954.
- H(+) + acetoacetyl-[acyl-carrier protein] + NADPH <-> NADP(+) + (3R)-3-Hydroxybutanoyl-[acyl-carrier protein] in the intracellular. (3R)-3-Hydroxybutanoyl-[acyl-carrier protein]:NADP+ oxidoreductase (EC 1.1.1.100, 2.3.1.85, 2.3.1.86), encoded by BAbS19_I04470 or BAbS19_I19100 or BAbS19_II00280 or BAbS19_II04360 or BAbS19_II07650 or BAbS19_II09040. KEGG R04533.
- H2O + But-2-enoyl-[acyl-carrier protein] <-> (3R)-3-Hydroxybutanoyl-[acyl-carrier protein] in the intracellular. (3R)-3-Hydroxybutanoyl-[acyl-carrier-protein] hydro-lyase (EC 4.2.1.58, 4.2.1.59), encoded by BAbS19_I10920 or BAbS19_I20350. KEGG R04428.
- H(+) + trans-Tetradec-2-enoyl-[acp] + NADPH <-> NADP(+) + myristoyl-[acyl-carrier protein] in the intracellular. Tetradecanoyl-[acyl-carrier protein]:malonyl-CoA C-acyltransferase(decarboxylating, oxoacyl- and enoyl-reducing and thioester-hydrolysing) (EC 1.3.1.10, 2.3.1.85), encoded by BAbS19_I04130 or BAbS19_I20330. KEGG R04967.
- CO(2) + 3-oxopalmitoyl-[acyl-carrier protein] + holo-[acyl-carrier protein] <-> carboxyacetyl-[acyl-carrier protein] + myristoyl-[acyl-carrier protein] in the intracellular. Tetradecanoyl-[acyl-carrier protein]:malonyl-[acyl-carrier-protein] C-acyltransferase (decarboxylating) (EC 2.3.1.179, 2.3.1.180, 2.3.1.41, 2.3.1.85, 2.3.1.86), encoded by BAbS19_I04490 or BAbS19_I08130 or BAbS19_I08140 or BAbS19_I20340. KEGG R04968.
- acetyl-[acyl-carrier protein] + carboxyacetyl-[acyl-carrier protein] <-> acetoacetyl-[acyl-carrier protein] + CO(2) + holo-[acyl-carrier protein] in the intracellular. Acyl-[acyl-carrier-protein]:malonyl-[acyl-carrier-protein] C-acyltransferase (decarboxylating) (EC 2.3.1.179, 2.3.1.180, 2.3.1.41, 2.3.1.85, 2.3.1.86), encoded by BAbS19_I07470 or BAbS19_II06960 or BAbS19_I20340 or BAbS19_I04490 or BAbS19_I08130 or BAbS19_I08140. KEGG R04355.
- CoA + acetyl-[acyl-carrier protein] <-> acetyl-CoA(4-) + holo-[acyl-carrier protein] in the intracellular. acetyl-CoA:[acyl-carrier-protein] S-acetyltransferase (EC 2.3.1.179, 2.3.1.180, 2.3.1.38, 2.3.1.41, 2.3.1.85, 2.3.1.86), encoded by BAbS19_I07470 or BAbS19_II06960. KEGG R01624.
- CO(2) + 3-Oxotetradecanoyl-[acp] + holo-[acyl-carrier protein] <-> carboxyacetyl-[acyl-carrier protein] + a dodecanoyl-[acp] in the intracellular. dodecanoyl-[acyl-carrier-protein]:malonyl-[acyl-carrier-protein] C-acyltransferase (decarboxylating) (EC 2.3.1.179, 2.3.1.180, 2.3.1.41, 2.3.1.85, 2.3.1.86), encoded by BAbS19_I04490 or BAbS19_I08130 or BAbS19_I08140 or BAbS19_I20340. KEGG R04726.
- H(+) + NADH(2-) + trans-Dodec-2-enoyl-[acp] <-> a dodecanoyl-[acp] + NAD(+) in the intracellular. Dodecanoyl-[acyl-carrier protein]:malonyl-CoA C-acyltransferase(decarboxylating, oxoacyl- and enoyl-reducing) (EC 1.3.1.9, 2.3.1.86), encoded by BAbS19_I04130 or BAbS19_I20330. KEGG R04724.
- H(+) + trans-Dodec-2-enoyl-[acp] + NADPH <-> NADP(+) + a dodecanoyl-[acp] in the intracellular. Dodecanoyl-[acyl-carrier protein]: malonyl-CoA C-acyltransferase(decarboxylating, oxoacyl- and enoyl-reducing and thioester-hydrolysing) (EC 1.3.1.10, 2.3.1.85), encoded by BAbS19_I04130 or BAbS19_I20330. KEGG R04725.
- H2O + a dodecanoyl-[acp] <-> H(+) + laurate + holo-[acyl-carrier protein] in the intracellular. Dodecanoyl-[acyl-carrier-protein] hydrolase (EC 3.1.2.14, 3.1.2.21), no gene assigned. KEGG R04014.
- CO(2) + 3-Oxododecanoyl-[acp] + holo-[acyl-carrier protein] <-> decanoyl-[acyl-carrier protein] + carboxyacetyl-[acyl-carrier protein] in the intracellular. Decanoyl-[acyl-carrier protein]:malonyl-[acyl-carrier-protein] C-acyltransferase (decarboxylating) (EC 2.3.1.179, 2.3.1.180, 2.3.1.41, 2.3.1.85, 2.3.1.86), encoded by BAbS19_I04490 or BAbS19_I08130 or BAbS19_I08140 or BAbS19_I20340. KEGG R04963.
- H(+) + NADH(2-) + trans-Dec-2-enoyl-[acp] <-> decanoyl-[acyl-carrier protein] + NAD(+) in the intracellular. Decanoyl-[acyl-carrier protein]:malonyl-CoA C-acyltransferase(decarboxylating, oxoacyl- and enoyl-reducing) (EC 1.3.1.9, 2.3.1.86), encoded by BAbS19_I04130 or BAbS19_I20330. KEGG R04961.
- H(+) + trans-Dec-2-enoyl-[acp] + NADPH <-> decanoyl-[acyl-carrier protein] + NADP(+) in the intracellular. Decanoyl-[acyl-carrier protein]:malonyl-CoA C-acyltransferase(decarboxylating, oxoacyl- and enoyl-reducing and thioester-hydrolysing) (EC 1.3.1.10, 2.3.1.85), encoded by BAbS19_I04130 or BAbS19_I20330. KEGG R04962.
- H(+) + trans-Oct-2-enoyl-[acp] + NADPH <-> NADP(+) + octanoyl-[acyl-carrier protein] in the intracellular. Octanoyl-[acyl-carrier protein]:malonyl-CoA C-acyltransferase(decarboxylating, oxoacyl- and enoyl-reducing and thioester-hydrolysing) (EC 1.3.1.10, 2.3.1.85), encoded by BAbS19_I04130 or BAbS19_I20330. KEGG R04959.
- H(+) + trans-Hex-2-enoyl-[acp] + NADPH <-> Hexanoyl-[acp] + NADP(+) in the intracellular. Hexanoyl-[acyl-carrier protein]:oxoacyl- and enoyl-reducing and thioester-hydrolysing) (EC 1.3.1.10, 2.3.1.85), encoded by BAbS19_I04130 or BAbS19_I20330. KEGG R04956.
- CO(2) + 3-Oxooctanoyl-[acp] + holo-[acyl-carrier protein] <-> carboxyacetyl-[acyl-carrier protein] + Hexanoyl-[acp] in the intracellular. hexanoyl-[acyl-carrier protein]:malonyl-[acyl-carrier-protein] C-acyltransferase (decarboxylating) (EC 2.3.1.179, 2.3.1.180, 2.3.1.41, 2.3.1.85, 2.3.1.86), encoded by BAbS19_I04490 or BAbS19_I08130 or BAbS19_I08140 or BAbS19_I20340. KEGG R04957.
- H(+) + NADH(2-) + trans-Hex-2-enoyl-[acp] <-> Hexanoyl-[acp] + NAD(+) in the intracellular. Hexanoyl-[acyl-carrier protein]:malonyl-CoA C-acyltransferase(decarboxylating, oxoacyl- and enoyl-reducing) (EC 1.3.1.9, 2.3.1.86), encoded by BAbS19_I04130 or BAbS19_I20330. KEGG R04955.
- H(+) + NADH(2-) + trans-Tetradec-2-enoyl-[acp] <-> myristoyl-[acyl-carrier protein] + NAD(+) in the intracellular. Tetradecanoyl-[acyl-carrier protein]:malonyl-CoA C-acyltransferase(decarboxylating, oxoacyl- and enoyl-reducing) (EC 1.3.1.9, 2.3.1.86), encoded by BAbS19_I04130 or BAbS19_I20330. KEGG R04966.
- H(+) + NADH(2-) + trans-Oct-2-enoyl-[acp] <-> NAD(+) + octanoyl-[acyl-carrier protein] in the intracellular. Octanoyl-[acyl-carrier protein]:malonyl-CoA C-acyltransferase(decarboxylating, oxoacyl- and enoyl-reducing) (EC 1.3.1.9, 2.3.1.86), encoded by BAbS19_I04130 or BAbS19_I20330. KEGG R04958.
- H(+) + NADH(2-) + But-2-enoyl-[acyl-carrier protein] <-> Butyryl-[acp] + NAD(+) in the intracellular. Butyryl-[acyl-carrier protein]:malonyl-CoA C-acyltransferase(decarboxylating, oxoacyl- and enoyl-reducing) (EC 1.3.1.9, 2.3.1.86), encoded by BAbS19_I04130 or BAbS19_I20330. KEGG R04429.
- CO(2) + 3-Oxohexanoyl-[acp] + holo-[acyl-carrier protein] <-> carboxyacetyl-[acyl-carrier protein] + Butyryl-[acp] in the intracellular. butyryl-[acyl-carrier protein]:malonyl-[acyl-carrier-protein] C-acyltransferase (decarboxylating) (EC 2.3.1.179, 2.3.1.180, 2.3.1.41, 2.3.1.85, 2.3.1.86), encoded by BAbS19_I04490 or BAbS19_I08130 or BAbS19_I08140 or BAbS19_I20340. KEGG R04952.
- H(+) + But-2-enoyl-[acyl-carrier protein] + NADPH <-> Butyryl-[acp] + NADP(+) in the intracellular. Butyryl-[acyl-carrier protein]:malonyl-CoA C-acyltransferase(decarboxylating, oxoacyl- and enoyl-reducing and thioester-hydrolysing) (EC 1.3.1.10), encoded by BAbS19_I04130 or BAbS19_I20330. KEGG R04430.
- CO(2) + 3-Oxodecanoyl-[acp] + holo-[acyl-carrier protein] <-> carboxyacetyl-[acyl-carrier protein] + octanoyl-[acyl-carrier protein] in the intracellular. Octanoyl-[acyl-carrier protein]:malonyl-[acyl-carrier-protein] C-acyltransferase (decarboxylating) (EC 2.3.1.179, 2.3.1.180, 2.3.1.41, 2.3.1.85, 2.3.1.86), encoded by BAbS19_I04490 or BAbS19_I08130 or BAbS19_I08140 or BAbS19_I20340. KEGG R04960.
- CoA + carboxyacetyl-[acyl-carrier protein] <-> malonyl-CoA(5-) + holo-[acyl-carrier protein] in the intracellular. Malonyl-CoA:[acyl-carrier-protein] S-malonyltransferase (EC 2.3.1.0, 2.3.1.39, 2.3.1.85, 2.3.1.86), encoded by BAbS19_I04460. KEGG R01626.
- H(+) + malonyl-CoA(5-) + ADP + phosphate <-> acetyl-CoA(4-) + ATP + bicarbonate in the intracellular. Acetyl-CoA:carbon-dioxide ligase (ADP-forming) (EC 6.4.1.2), encoded by BAbS19_I08640 or BAbS19_I08650 or BAbS19_I19040 or BAbS19_I19720. KEGG R00742.
- diphosphate(3-) + AMP + palmitoyl-CoA <-> palmitate + CoA + ATP in the intracellular. Palmitate:CoA ligase (AMP-forming) (EC 6.2.1.12, 6.2.1.3), encoded by BAbS19_I02900 or MetaCyc_GHI6_285_MONOMER. KEGG R01280.

Genes: BAbS19_I04130, BAbS19_I20330, BAbS19_I10920, BAbS19_I04490, BAbS19_I08130, BAbS19_I08140, BAbS19_I20340, BAbS19_I04470, BAbS19_I19100, BAbS19_II00280, BAbS19_II04360, BAbS19_II07650, BAbS19_II09040, BAbS19_I07470, BAbS19_II06960, BAbS19_I20350, BAbS19_I04460, BAbS19_I02900, MetaCyc_GHI6_285_MONOMER, BAbS19_I08640, BAbS19_I08650, BAbS19_I19040, BAbS19_I19720

Subsystem: Fatty acid biosynthesis